Ubiquinone and other terpenoid-quinone biosynthesis in Streptococcus mutans A9
Subsystem of AGORA2 Streptococcus mutans A9, a genome-scale metabolic model of Streptococcus mutans A9, version 2.01. It holds 21 reactions.

1. oxidoreductase (2OMMBOX), EC 1.14.13.-
   2-Octaprenyl-3-methyl-6-methoxy-1,4-benzoquinone + Nicotinamide adenine dinucleotide phosphate - reduced + O2 -> Water + Nicotinamide adenine dinucleotide phosphate + 2-Octaprenyl-3-methyl-5-hydroxy-6-methoxy-1,4-benzoquinone  (cytosol)

2. 3-demethylubiquinone-9 3-o-methyltransferase (DMQMT2), EC 2.1.1.64
   S-Adenosyl-L-methionine + 2-Octaprenyl-3-methyl-5-hydroxy-6-methoxy-1,4-benzoquinone <-> S-Adenosyl-L-homocysteine + Ubiquinone-8  (cytosol)

3. S-adenosylmethione:2-demthylmenaquinone methyltransferase (menaquinone 7), reversed (AMMQT7rev), EC 2.1.1.163
   S-Adenosyl-L-homocysteine + proton + Menaquinone 7 -> 2-Demethylmenaquinone 7 + S-Adenosyl-L-methionine  (cytosol)

4. 1,4-dihydroxy-2-naphthoate polyprenyltransferase (DHNAOT7), EC 2.5.1.74
   2-Demethylmenaquinone 7 + Carbon dioxide + Nicotinamide adenine dinucleotide - reduced + Diphosphate -> 1,4-Dihydroxy-2-naphthoate + all-trans-Heptaprenyl diphosphate + Nicotinamide adenine dinucleotide  (cytosol)

5. 1,4-dihydroxy-2-naphthoate octaprenyltransferase (DHNAOT4), EC 2.5.1.74
   1,4-Dihydroxy-2-naphthoate + proton + all-trans-Octaprenyl diphosphate -> 2-Demethylmenaquinol 8 + Carbon dioxide + Diphosphate  (cytosol)

6. S-adenosylmethione:2-demthylmenaquinone methyltransferase (menaquinone 8) (AMMQT8)
   2-Demethylmenaquinone 8 + S-Adenosyl-L-methionine -> S-Adenosyl-L-homocysteine + proton + Menaquinone 8  (cytosol)

7. 3-Dimethylubiquinonol 3-methyltransferase (DMQMT), EC 2.1.1.64
   2-Octaprenyl-3-methyl-5-hydroxy-6-methoxy-1,4-benzoquinol + S-Adenosyl-L-methionine -> S-Adenosyl-L-homocysteine + proton + Ubiquinol-8  (cytosol)

8. 2-octaprenyl-6-hydroxyphenol methylase (OHPHM), EC 2.1.1.222, 2.1.1.64
   2-Octaprenyl-6-hydroxyphenol + S-Adenosyl-L-methionine -> 2-Octaprenyl-6-methoxyphenol + S-Adenosyl-L-homocysteine + proton  (cytosol)

9. 2-octaprenyl-6-methoxyphenol hydroxylase (2OMPHH), EC 1.14.13.-
   2-Octaprenyl-6-methoxyphenol + O2 -> 2-Octaprenyl-6-methoxy-1,4-benzoquinone + Water  (cytosol)

10. 2-octaprenyl-6-methoxyphenol hydroxylase (anaerobic) (OMPHHX3), EC 1.14.13.-
   2-Octaprenyl-6-methoxyphenol + 2 ATP + 3 Water + Nicotinamide adenine dinucleotide -> 2-Octaprenyl-6-methoxy-1,4-benzoquinol + 2 ADP + 3 proton + Nicotinamide adenine dinucleotide - reduced + 2 hydrogenphosphate  (cytosol)

11. 2-Octaprenyl-6-methoxy-benzoquinol methylase (OMBZLM), EC 2.1.1.201
   2-Octaprenyl-6-methoxy-1,4-benzoquinol + S-Adenosyl-L-methionine -> 2-Octaprenyl-3-methyl-6-methoxy- 1,4-benzoquinol + S-Adenosyl-L-homocysteine + proton  (cytosol)

12. 2-Octaprenyl-3-methyl-6-methoxy-1,4-benzoquinol hydroxylase (anaerobic) (OMMBLHX3), EC 1.14.13.-
   2-Octaprenyl-3-methyl-6-methoxy- 1,4-benzoquinol + 2 ATP + 3 Water + Nicotinamide adenine dinucleotide -> 2-Octaprenyl-3-methyl-5-hydroxy-6-methoxy-1,4-benzoquinol + 2 ADP + 3 proton + Nicotinamide adenine dinucleotide - reduced + 2 hydrogenphosphate  (cytosol)

13. Chorismate pyruvate lyase (CHRPL), EC 4.1.3.40
   chorismate -> 4-hydroxybenzoate + Pyruvate  (cytosol)

14. Hydroxybenzoate octaprenyltransferase (HBZOPT), EC 2.5.1.39
   4-hydroxybenzoate + all-trans-Octaprenyl diphosphate -> 3-Octaprenyl-4-hydroxybenzoate + Diphosphate  (cytosol)

15. Octaprenyl-hydroxybenzoate decarboxylase (OPHBDC), EC 4.1.1.-
   3-Octaprenyl-4-hydroxybenzoate + proton -> 2-Octaprenylphenol + Carbon dioxide  (cytosol)

16. 2-Octaprenylphenol hydroxylase (anaerobic) (OPHHX3)
   2-Octaprenylphenol + 2 ATP + 3 Water + Nicotinamide adenine dinucleotide -> 2-Octaprenyl-6-hydroxyphenol + 2 ADP + 3 proton + Nicotinamide adenine dinucleotide - reduced + 2 hydrogenphosphate  (cytosol)

17. 2 succinyl 6 hydroxy 2 4 cyclohexadiene 1 carboxylate synthase (2S6HCC), EC 4.2.99.20, 2.2.1.9
   2-Oxoglutarate + proton + Isochorismate <-> 2-Succinyl-6-hydroxy-2,4-cyclohexadiene-1-carboxylate + Carbon dioxide + Pyruvate  (cytosol)

18. O-succinylbenzoate-CoA synthase (SUCBZS), EC 4.2.1.-
   2-Succinyl-6-hydroxy-2,4-cyclohexadiene-1-carboxylate -> Water + o-Succinylbenzoate  (cytosol)

19. o-succinylbenzoate-CoA ligase (SUCBZL), EC 6.2.1.26
   ATP + Coenzyme A + o-Succinylbenzoate -> AMP + Diphosphate + O-Succinylbenzoyl-CoA  (cytosol)

20. naphthoate synthase (NPHS), EC 4.1.3.36
   O-Succinylbenzoyl-CoA -> Coenzyme A + 1,4-Dihydroxy-2-naphthoate  (cytosol)

21. isochorismate synthase (ICHORS), EC 5.4.99.6
   chorismate <-> Isochorismate  (cytosol)